GCF_964250425.1 (pascalaldo/bigg_models_data): Transport, Inner Membrane
Organism: an organism or community that the file does not name
53 reactions and 57 genes.
The model file names no subsystems; reactions are grouped by the subsystem or pathway that their identifiers have in BiGG, VMH, KEGG or MetaCyc, so a group may be only a fragment of its pathway.

1. 1,2 diacylglycerol transport via flipping (periplasm to cytoplasm, n-C16:0) (12DGR160tipp)
   1,2-Diacyl-sn-glycerol (dihexadecanoyl, n-C16:0) [periplasm] -> 1,2-Diacyl-sn-glycerol (dihexadecanoyl, n-C16:0) [cytosol]

2. Adenine transport via proton symport (reversible) (periplasm) (ADEt2rpp)
   Adenine [periplasm] + H+ [periplasm] -> Adenine [cytosol] + H+ [cytosol]
   Genes: CLOINNGCF_964250425_02160

3. AEP transport via ABC system periplasm (AEPabcpp)
   2-Aminoethylphosphonate [periplasm] + ATP [cytosol] + H2O [cytosol] -> 2-Aminoethylphosphonate [cytosol] + ADP [cytosol] + H+ [cytosol] + Phosphate [cytosol]
   Genes: CLOINNGCF_964250425_18355 or (CLOINNGCF_964250425_12905 and CLOINNGCF_964250425_14770 and CLOINNGCF_964250425_14775)

4. Quorum signal AI-2 exporter (AI2tpp)
   (2R,4S)-2-methyl-2,3,3,4-tetrahydroxytetrahydrofuran [cytosol] -> (2R,4S)-2-methyl-2,3,3,4-tetrahydroxytetrahydrofuran [periplasm]
   Genes: CLOINNGCF_964250425_14875

5. D-alanyl-D-alanine (DalaDala) transport via ABC system (periplasm) (ALAALAabcpp)
   D-Alanyl-D-alanine [periplasm] + ATP [cytosol] + H2O [cytosol] -> ADP [cytosol] + D-Alanyl-D-alanine [cytosol] + H+ [cytosol] + Phosphate [cytosol]
   Genes: CLOINNGCF_964250425_02730 or CLOINNGCF_964250425_02735 or (CLOINNGCF_964250425_02730 and CLOINNGCF_964250425_02735)

6. L-aspartate transport via ABC system (periplasm) (ASPabcpp), EC 3.6.3.21
   L-Aspartate [periplasm] + ATP [cytosol] + H2O [cytosol] -> ADP [cytosol] + L-Aspartate [cytosol] + H+ [cytosol] + Phosphate [cytosol]
   Genes: CLOINNGCF_964250425_10850 or CLOINNGCF_964250425_11725

7. Succinate:aspartate antiporter (periplasm) (SUCASPtpp)
   L-Aspartate [periplasm] + Succinate [cytosol] <-> L-Aspartate [cytosol] + Succinate [periplasm]
   Genes: CLOINNGCF_964250425_19080

8. Succinate:fumarate antiporter (periplasm) (SUCFUMtpp)
   Fumarate [periplasm] + Succinate [cytosol] <-> Fumarate [cytosol] + Succinate [periplasm]
   Genes: CLOINNGCF_964250425_19080

9. Succinate:malate antiporter (periplasm) (SUCMALtpp)
   L-Malate [periplasm] + Succinate [cytosol] <-> L-Malate [cytosol] + Succinate [periplasm]
   Genes: CLOINNGCF_964250425_19080

10. Calcium transport via ABC system (periplasm) (CA2abcpp), EC 3.6.3.8
   ATP [cytosol] + Calcium [periplasm] + H2O [cytosol] -> ADP [cytosol] + Calcium [cytosol] + H+ [cytosol] + Phosphate [cytosol]
   Genes: CLOINNGCF_964250425_10065

11. Cellobiose transport via PEPPyr PTS (CELBpts)
   Cellobiose [extracellular space] + Phosphoenolpyruvate [cytosol] -> 6-Phospho-beta-D-glucosyl-(1,4)-D-glucose [cytosol] + Pyruvate [cytosol]
   Genes: CLOINNGCF_964250425_06950 or (CLOINNGCF_964250425_02705 and CLOINNGCF_964250425_17185) or (CLOINNGCF_964250425_17685 and CLOINNGCF_964250425_17695) or (CLOINNGCF_964250425_02705 and CLOINNGCF_964250425_06900 and CLOINNGCF_964250425_17185) or (CLOINNGCF_964250425_02705 and CLOINNGCF_964250425_10910 and CLOINNGCF_964250425_17185) or (CLOINNGCF_964250425_02705 and CLOINNGCF_964250425_06900 and CLOINNGCF_964250425_17185 and CLOINNGCF_964250425_17695) or (CLOINNGCF_964250425_02705 and CLOINNGCF_964250425_06900 and CLOINNGCF_964250425_17185 and CLOINNGCF_964250425_17685 and CLOINNGCF_964250425_17695)

12. CO2 transporter via diffusion (periplasm) (CO2tpp)
   CO2 [periplasm] <-> CO2 [cytosol]
   Genes: none (spontaneous)

13. Co transport via diffusion (periplasm to cytosol) (Cotpp)
   Carbon monoxide [periplasm] <-> Carbon monoxide [cytosol]
   Genes: none (spontaneous)

14. D-alanine transport via ABC peptide transporter (DALAabcpp)
   D-Alanine [periplasm] + ATP [cytosol] + H2O [cytosol] -> ADP [cytosol] + D-Alanine [cytosol] + H+ [cytosol] + Phosphate [cytosol]
   Genes: CLOINNGCF_964250425_16890

15. FAD transporter, periplasm (FADt)
   FAD [cytosol] -> FAD [periplasm]
   Genes: CLOINNGCF_964250425_02585

16. Formaldehyde transport via diffusion (periplasm) (FALDtpp)
   Formaldehyde [periplasm] <-> Formaldehyde [cytosol]
   Genes: none (spontaneous)

17. Iron (II) transport via ABC system (GTP) (periplasm) (FE2Gabcpp)
   Fe2+ [periplasm] + GTP [cytosol] + H2O [cytosol] -> Fe2+ [cytosol] + GDP [cytosol] + H+ [cytosol] + Phosphate [cytosol]
   Genes: CLOINNGCF_964250425_01635 or CLOINNGCF_964250425_04855

18. Iron (III) transport via ABC system (GTP) (periplasm) (FE3Gabcpp)
   Iron (Fe3+) [periplasm] + GTP [cytosol] + H2O [cytosol] -> Iron (Fe3+) [cytosol] + GDP [cytosol] + H+ [cytosol] + Phosphate [cytosol]
   Genes: CLOINNGCF_964250425_01635

19. FMN transporter, periplasm (FMNt)
   FMN C17H19N4O9P [cytosol] -> FMN C17H19N4O9P [periplasm]
   Genes: CLOINNGCF_964250425_02585

20. Fructose transport via PEP:Pyr PTS (f6p generating) (periplasm) (FRUpts2pp)
   D-Fructose [periplasm] + Phosphoenolpyruvate [cytosol] -> D-Fructose 6-phosphate [cytosol] + Pyruvate [cytosol]
   Genes: (CLOINNGCF_964250425_06600 and CLOINNGCF_964250425_12645) or (CLOINNGCF_964250425_12645 and CLOINNGCF_964250425_17365) or (CLOINNGCF_964250425_17365 and CLOINNGCF_964250425_21505)

21. D-fructose transport via PEP:Pyr PTS (periplasm) (FRUptspp)
   D-Fructose [periplasm] + Phosphoenolpyruvate [cytosol] -> D-Fructose 1-phosphate [cytosol] + Pyruvate [cytosol]
   Genes: CLOINNGCF_964250425_16785

22. Fumarate transport via proton symport (3 H) (periplasm) (FUMt2_3pp)
   Fumarate [periplasm] + 3 H+ [periplasm] -> Fumarate [cytosol] + 3 H+ [cytosol]
   Genes: CLOINNGCF_964250425_19080

23. D-galactose transport via ABC system (periplasm) (GALabcpp), EC 3.6.3.17
   ATP [cytosol] + D-Galactose [periplasm] + H2O [cytosol] -> ADP [cytosol] + D-Galactose [cytosol] + H+ [cytosol] + Phosphate [cytosol]
   Genes: CLOINNGCF_964250425_00805 or CLOINNGCF_964250425_00810 or (CLOINNGCF_964250425_00805 and CLOINNGCF_964250425_00810) or (CLOINNGCF_964250425_00810 and CLOINNGCF_964250425_07840)

24. D-glucose transport via ABC system (periplasm) (GLCabcpp), EC 3.6.3.17
   ATP [cytosol] + D-Glucose [periplasm] + H2O [cytosol] -> ADP [cytosol] + D-Glucose [cytosol] + H+ [cytosol] + Phosphate [cytosol]
   Genes: CLOINNGCF_964250425_00805 or CLOINNGCF_964250425_14770 or (CLOINNGCF_964250425_00805 and CLOINNGCF_964250425_00810) or (CLOINNGCF_964250425_00810 and CLOINNGCF_964250425_07840)

25. D-glucose transport via PEP:Pyr PTS (periplasm) (GLCptspp)
   D-Glucose [periplasm] + Phosphoenolpyruvate [cytosol] -> D-Glucose 6-phosphate [cytosol] + Pyruvate [cytosol]
   Genes: CLOINNGCF_964250425_06960 or (CLOINNGCF_964250425_06600 and CLOINNGCF_964250425_12645) or (CLOINNGCF_964250425_12645 and CLOINNGCF_964250425_17365) or (CLOINNGCF_964250425_17365 and CLOINNGCF_964250425_21505)

26. Glycerol transport via channel (periplasm) (GLYCtpp)
   Glycerol [cytosol] <-> Glycerol [periplasm]
   Genes: none (spontaneous)

27. Guanine transport in via proton symport (periplasm) (GUAt2pp)
   Guanine [periplasm] + H+ [periplasm] -> Guanine [cytosol] + H+ [cytosol]
   Genes: CLOINNGCF_964250425_19810

28. Guanine transport via diffusion (periplasm) (GUAtpp)
   Guanine [periplasm] <-> Guanine [cytosol]

29. H2O transport via diffusion (periplasm) (H2Otpp)
   H2O [periplasm] <-> H2O [cytosol]
   Genes: none (spontaneous)

30. Hydrogen transport diffusion (periplasm) (H2tpp)
   Hydrogen [periplasm] <-> Hydrogen [cytosol]
   Genes: none (spontaneous)

31. H+/K+ gastric/non-gastric P-ATPase and ABC ATPase (periplasm) (HKtpp), EC 3.6.3.10, 3.6.3.12
   ATP [cytosol] + H2O [cytosol] + Potassium [periplasm] -> ADP [cytosol] + H+ [periplasm] + Potassium [cytosol] + Phosphate [cytosol]
   Genes: CLOINNGCF_964250425_09675 and CLOINNGCF_964250425_09680

32. Hypoxanthine transport in via proton symport (periplasm) (HXANt2pp)
   H+ [periplasm] + Hypoxanthine [periplasm] -> H+ [cytosol] + Hypoxanthine [cytosol]
   Genes: CLOINNGCF_964250425_19810

33. 2-O-alpha-mannosyl-D-glycerate transport via PEP:Pyr PTS (periplasm) (MANGLYCptspp)
   2(alpha-D-Mannosyl)-D-glycerate [periplasm] + Phosphoenolpyruvate [cytosol] -> 2(alpha-D-Mannosyl-6-phosphate)-D-glycerate [cytosol] + Pyruvate [cytosol]
   Genes: CLOINNGCF_964250425_16795

34. Methanol reversible transport via diffusion (periplasm) (MEOHtrpp)
   Methanol [periplasm] <-> Methanol [cytosol]
   Genes: none (spontaneous)

35. Magnesium transport in via proton symport (periplasm) (MGt2pp)
   H+ [periplasm] + Magnesium [periplasm] -> H+ [cytosol] + Magnesium [cytosol]
   Genes: CLOINNGCF_964250425_09615

36. Manganese transport in via permease (no H+) (MN2tipp)
   Manganese [cytosol] -> Manganese [periplasm]
   Genes: CLOINNGCF_964250425_12325

37. Mannitol transport via PEP:Pyr PTS (periplasm) (MNLptspp)
   D-Mannitol [periplasm] + Phosphoenolpyruvate [cytosol] -> D-Mannitol 1-phosphate [cytosol] + Pyruvate [cytosol]
   Genes: CLOINNGCF_964250425_06850 or (CLOINNGCF_964250425_02975 and CLOINNGCF_964250425_12235) or (CLOINNGCF_964250425_13765 and CLOINNGCF_964250425_13770)

38. Phosphatidate transport via ABC system (n-C16:0, periplasm) (PA160abcpp)
   ATP [cytosol] + H2O [cytosol] + 1,2-dihexadecanoyl-sn-glycerol 3-phosphate [cytosol] -> ADP [cytosol] + H+ [cytosol] + 1,2-dihexadecanoyl-sn-glycerol 3-phosphate [periplasm] + Phosphate [cytosol]
   Genes: CLOINNGCF_964250425_00130 or CLOINNGCF_964250425_03635 or CLOINNGCF_964250425_08565

39. Phosphatidylglycerol transport via ABC system (n-C16:0, periplasm) (PG160abcpp)
   ATP [cytosol] + H2O [cytosol] + Phosphatidylglycerol (dihexadecanoyl, n-C16:0) [cytosol] -> ADP [cytosol] + H+ [cytosol] + Phosphatidylglycerol (dihexadecanoyl, n-C16:0) [periplasm] + Phosphate [cytosol]
   Genes: CLOINNGCF_964250425_00130 or CLOINNGCF_964250425_03635 or CLOINNGCF_964250425_08565

40. Phosphatidylglycerophosphate transport via ABC system (n-C16:0, periplasm) (PGP160abcpp)
   ATP [cytosol] + H2O [cytosol] + Phosphatidylglycerophosphate (dihexadecanoyl, n-C16:0) [cytosol] -> ADP [cytosol] + H+ [cytosol] + Phosphatidylglycerophosphate (dihexadecanoyl, n-C16:0) [periplasm] + Phosphate [cytosol]
   Genes: CLOINNGCF_964250425_00130 or CLOINNGCF_964250425_03635 or CLOINNGCF_964250425_08565

41. L-Prolinylglycine (Pro-Gly) transport via ABC system (periplasm) (PROGLYabcpp)
   ATP [cytosol] + H2O [cytosol] + L-Prolinylglycine [periplasm] -> ADP [cytosol] + H+ [cytosol] + Phosphate [cytosol] + L-Prolinylglycine [cytosol]
   Genes: CLOINNGCF_964250425_02730 or CLOINNGCF_964250425_02735 or (CLOINNGCF_964250425_02730 and CLOINNGCF_964250425_02735)

42. R 3 Hydroxy acid transport diffusion C101   periplasm (RHA101tpp)
   3 Hydroxy 4Z decenic acid [periplasm] <-> 3 Hydroxy 4Z decenic acid [cytosol]

43. R 3 Hydroxy acid transport diffusion C120   periplasm (RHA120tpp)
   3 Hydroxydodecanoic acid [periplasm] <-> 3 Hydroxydodecanoic acid [cytosol]

44. Chromate transport via ABC system (periplasm) (CRO4abcpp)
   ATP [cytosol] + Chromate [periplasm] + H2O [cytosol] -> ADP [cytosol] + Chromate [cytosol] + H+ [cytosol] + Phosphate [cytosol]
   Genes: CLOINNGCF_964250425_12140 or CLOINNGCF_964250425_12910

45. Chromate transport out via proton antiport (cytoplasm to periplasm) (CRO4t3pp)
   Chromate [cytosol] + H+ [periplasm] -> Chromate [periplasm] + H+ [cytosol]
   Genes: CLOINNGCF_964250425_17985

46. L-cysteine export via ABC system (cytoplasm to periplasm) (CYSabc2pp), EC 3.6.3.21
   ATP [cytosol] + L-Cysteine [cytosol] + H2O [cytosol] -> ADP [cytosol] + L-Cysteine [periplasm] + H+ [cytosol] + Phosphate [cytosol]
   Genes: CLOINNGCF_964250425_05200

47. L-cysteine uptake via ABC system (periplasm) (CYSabcpp), EC 3.6.3.21
   ATP [cytosol] + L-Cysteine [periplasm] + H2O [cytosol] -> ADP [cytosol] + L-Cysteine [cytosol] + H+ [cytosol] + Phosphate [cytosol]
   Genes: CLOINNGCF_964250425_10215 or CLOINNGCF_964250425_10725

48. L-cysteine export via facilitated transport (CYStpp)
   L-Cysteine [cytosol] -> L-Cysteine [periplasm]
   Genes: CLOINNGCF_964250425_06340 or CLOINNGCF_964250425_21305

49. Glutathione export via ABC system (cytoplasm to periplasm) (GTHRDabc2pp)
   ATP [cytosol] + Reduced glutathione [cytosol] + H2O [cytosol] -> ADP [cytosol] + Reduced glutathione [periplasm] + H+ [cytosol] + Phosphate [cytosol]
   Genes: CLOINNGCF_964250425_05200

50. Reduced glutathione via ABC system (periplasm) (GTHRDabcpp)
   ATP [cytosol] + Reduced glutathione [periplasm] + H2O [cytosol] -> ADP [cytosol] + Reduced glutathione [cytosol] + H+ [cytosol] + Phosphate [cytosol]
   Genes: CLOINNGCF_964250425_02730

51. L-valine transport via ABC system (periplasm) (VALabcpp)
   ATP [cytosol] + H2O [cytosol] + L-Valine [periplasm] -> ADP [cytosol] + H+ [cytosol] + Phosphate [cytosol] + L-Valine [cytosol]
   Genes: CLOINNGCF_964250425_16890 or CLOINNGCF_964250425_16895 or (CLOINNGCF_964250425_16890 and CLOINNGCF_964250425_16895) or (CLOINNGCF_964250425_16895 and CLOINNGCF_964250425_16905) or (CLOINNGCF_964250425_16890 and CLOINNGCF_964250425_16895 and CLOINNGCF_964250425_16905)

52. L-valine transport out via proton antiport (periplasm) (VALt3pp)
   H+ [periplasm] + L-Valine [cytosol] -> H+ [cytosol] + L-Valine [periplasm]
   Genes: CLOINNGCF_964250425_03045

53. L-valine reversible transport via proton symport (periplasm) (VALt2rpp)
   H+ [periplasm] + L-Valine [periplasm] -> H+ [cytosol] + L-Valine [cytosol]
   Genes: CLOINNGCF_964250425_03045

Genes: CLOINNGCF_964250425_02160, CLOINNGCF_964250425_18355, CLOINNGCF_964250425_12905, CLOINNGCF_964250425_14770, CLOINNGCF_964250425_14775, CLOINNGCF_964250425_14875, CLOINNGCF_964250425_02730, CLOINNGCF_964250425_02735, CLOINNGCF_964250425_10850, CLOINNGCF_964250425_11725, CLOINNGCF_964250425_10065, CLOINNGCF_964250425_06950, CLOINNGCF_964250425_02705, CLOINNGCF_964250425_17185, CLOINNGCF_964250425_17685, CLOINNGCF_964250425_17695, CLOINNGCF_964250425_06900, CLOINNGCF_964250425_10910, CLOINNGCF_964250425_12140, CLOINNGCF_964250425_12910, CLOINNGCF_964250425_17985, CLOINNGCF_964250425_05200, CLOINNGCF_964250425_10215, CLOINNGCF_964250425_10725, CLOINNGCF_964250425_06340, CLOINNGCF_964250425_21305, CLOINNGCF_964250425_16890, CLOINNGCF_964250425_02585, CLOINNGCF_964250425_01635, CLOINNGCF_964250425_04855, CLOINNGCF_964250425_06600, CLOINNGCF_964250425_12645, CLOINNGCF_964250425_17365, CLOINNGCF_964250425_21505, CLOINNGCF_964250425_16785, CLOINNGCF_964250425_19080, CLOINNGCF_964250425_00805, CLOINNGCF_964250425_00810, CLOINNGCF_964250425_07840, CLOINNGCF_964250425_06960, CLOINNGCF_964250425_19810, CLOINNGCF_964250425_09675, CLOINNGCF_964250425_09680, CLOINNGCF_964250425_16795, CLOINNGCF_964250425_09615, CLOINNGCF_964250425_12325, CLOINNGCF_964250425_06850, CLOINNGCF_964250425_02975, CLOINNGCF_964250425_12235, CLOINNGCF_964250425_13765, CLOINNGCF_964250425_13770, CLOINNGCF_964250425_00130, CLOINNGCF_964250425_03635, CLOINNGCF_964250425_08565, CLOINNGCF_964250425_16895, CLOINNGCF_964250425_16905, CLOINNGCF_964250425_03045